Pathway: Peptidoglycan biosynthesis - Pseudomonas sp. JY-Q
KEGG pathway psjy00550
Organism: Pseudomonas sp. JY-Q (Prokaryotes > Bacteria > other Gammaproteobacteria > Pseudomonas)
Projected from a reference pathway through KEGG orthologs, so not all of it need apply to this organism.
Class: Metabolism > Glycan biosynthesis and metabolism

Peptidoglycan is a macromolecule made of long aminosugar strands cross-linked by short peptides. It forms the cell wall in bacteria surrounding the cytoplasmic membrane. The glycan strands are typically comprised of repeating N-acetylglucosamine (GlcNAc) and N-acetylmuramic acid (MurNAc) disaccharides. Each MurNAc is linked to a peptide of three to five amino acid residues. Disaccharide subunits are first assembled on the cytoplasmic side of the bacterial membrane on a polyisoprenoid anchor (lipid I and II). Polymerization of disaccharide subunits by transglycosylases and cross-linking of glycan strands by transpeptidases occur on the other side of the membrane. Bacterial cell wall biosynthesis inhibitors form a major class of antibiotics.

## Reactions
* UDP-N-acetyl-alpha-D-glucosamine => UDP-N-acetyl-3-(1-carboxyvinyl)-D-glucosamine. Phosphoenolpyruvate + UDP-N-acetyl-alpha-D-glucosamine <=> UDP-N-acetyl-3-(1-carboxyvinyl)-D-glucosamine + Orthophosphate (R00660, EC 2.5.1.7). Catalysed by UDP-N-acetylglucosamine 1-carboxyvinyltransferase: AA098_22600.
* UDP-N-acetyl-3-(1-carboxyvinyl)-D-glucosamine => UDP-N-acetylmuramate. UDP-N-acetylmuramate + NAD+ <=> UDP-N-acetyl-3-(1-carboxyvinyl)-D-glucosamine + NADH + H+ (R03191, EC 1.3.1.98). Catalysed by UDP-N-acetylmuramate dehydrogenase: AA098_08235.
* UDP-N-acetylmuramate => UDP-N-acetylmuramoyl-L-alanine. ATP + UDP-N-acetylmuramate + L-Alanine <=> ADP + Orthophosphate + UDP-N-acetylmuramoyl-L-alanine (R03193, EC 6.3.2.8). Catalysed by UDP-N-acetylmuramate--alanine ligase: murC (AA098_05260).
* UDP-N-acetylmuramoyl-L-alanine => UDP-N-acetylmuramoyl-L-alanyl-D-glutamate. ATP + UDP-N-acetylmuramoyl-L-alanine + D-Glutamate <=> ADP + Orthophosphate + UDP-N-acetylmuramoyl-L-alanyl-D-glutamate (R02783, EC 6.3.2.9). Catalysed by UDP-N-acetylmuramoylalanine--D-glutamate ligase: murD (AA098_05245).
* UDP-N-acetylmuramoyl-L-alanyl-gamma-D-glutamyl-L-lysine + D-Alanyl-D-alanine => UDPMurNAc(oyl-L-Ala-D-gamma-Glu-L-Lys-D-Ala-D-Ala). ATP + UDP-N-acetylmuramoyl-L-alanyl-gamma-D-glutamyl-L-lysine + D-Alanyl-D-alanine <=> ADP + Orthophosphate + UDPMurNAc(oyl-L-Ala-D-gamma-Glu-L-Lys-D-Ala-D-Ala) (R04573, EC 6.3.2.10). Catalysed by UDP-N-acetylmuramoyl-tripeptide--D-alanyl-D-alanine ligase: AA098_05235.
* UDPMurNAc(oyl-L-Ala-D-gamma-Glu-L-Lys-D-Ala-D-Ala) + di-trans,poly-cis-Undecaprenyl phosphate => MurAc(oyl-L-Ala-D-gamma-Glu-L-Lys-D-Ala-D-Ala)-diphospho-undecaprenol. UDPMurNAc(oyl-L-Ala-D-gamma-Glu-L-Lys-D-Ala-D-Ala) + di-trans,poly-cis-Undecaprenyl phosphate <=> UMP + MurAc(oyl-L-Ala-D-gamma-Glu-L-Lys-D-Ala-D-Ala)-diphospho-undecaprenol (R05629, EC 2.7.8.13). Catalysed by phospho-N-acetylmuramoyl-pentapeptide-transferase: AA098_05240.
* MurAc(oyl-L-Ala-D-gamma-Glu-L-Lys-D-Ala-D-Ala)-diphospho-undecaprenol => Undecaprenyl-diphospho-N-acetylmuramoyl-(N-acetylglucosamine)-L-alanyl-gamma-D-glutamyl-L-lysyl-D-alanyl-D-alanine. MurAc(oyl-L-Ala-D-gamma-Glu-L-Lys-D-Ala-D-Ala)-diphospho-undecaprenol + UDP-N-acetyl-alpha-D-glucosamine <=> Undecaprenyl-diphospho-N-acetylmuramoyl-(N-acetylglucosamine)-L-alanyl-gamma-D-glutamyl-L-lysyl-D-alanyl-D-alanine + UDP (R05662, EC 2.4.1.227). Catalysed by UDP-N-acetylglucosamine--N-acetylmuramyl-(pentapeptide) pyrophosphoryl-undecaprenol N-acetylglucosamine transferase: murG (AA098_05255).
* UDP-N-acetylmuramoyl-L-alanyl-D-glutamate => UDP-N-acetylmuramoyl-L-alanyl-gamma-D-glutamyl-meso-2,6-diaminopimelate. ATP + UDP-N-acetylmuramoyl-L-alanyl-D-glutamate + meso-2,6-Diaminoheptanedioate <=> ADP + Orthophosphate + UDP-N-acetylmuramoyl-L-alanyl-gamma-D-glutamyl-meso-2,6-diaminopimelate (R02788, EC 6.3.2.13). Catalysed by UDP-N-acetylmuramoyl-L-alanyl-D-glutamate--2,6-diaminopimelate ligase: AA098_05230.
* UDP-N-acetylmuramoyl-L-alanyl-gamma-D-glutamyl-meso-2,6-diaminopimelate + D-Alanyl-D-alanine => UDP-N-acetylmuramoyl-L-alanyl-D-glutamyl-6-carboxy-L-lysyl-D-alanyl-D-alanine. ATP + UDP-N-acetylmuramoyl-L-alanyl-gamma-D-glutamyl-meso-2,6-diaminopimelate + D-Alanyl-D-alanine <=> ADP + Orthophosphate + UDP-N-acetylmuramoyl-L-alanyl-D-glutamyl-6-carboxy-L-lysyl-D-alanyl-D-alanine (R04617, EC 6.3.2.10). Catalysed by UDP-N-acetylmuramoyl-tripeptide--D-alanyl-D-alanine ligase: AA098_05235.
* UDP-N-acetylmuramoyl-L-alanyl-D-glutamyl-6-carboxy-L-lysyl-D-alanyl-D-alanine + di-trans,poly-cis-Undecaprenyl phosphate => Undecaprenyl-diphospho-N-acetylmuramoyl-L-alanyl-D-glutamyl-meso-2,6-diaminopimeloyl-D-alanyl-D-alanine. UDP-N-acetylmuramoyl-L-alanyl-D-glutamyl-6-carboxy-L-lysyl-D-alanyl-D-alanine + di-trans,poly-cis-Undecaprenyl phosphate <=> UMP + Undecaprenyl-diphospho-N-acetylmuramoyl-L-alanyl-D-glutamyl-meso-2,6-diaminopimeloyl-D-alanyl-D-alanine (R05630, EC 2.7.8.13). Catalysed by phospho-N-acetylmuramoyl-pentapeptide-transferase: AA098_05240.
* Undecaprenyl-diphospho-N-acetylmuramoyl-L-alanyl-D-glutamyl-meso-2,6-diaminopimeloyl-D-alanyl-D-alanine => Undecaprenyl-diphospho-N-acetylmuramoyl-(N-acetylglucosamine)-L-alanyl-D-glutamyl-meso-2,6-diaminopimeloyl-D-alanyl-D-alanine. Undecaprenyl-diphospho-N-acetylmuramoyl-L-alanyl-D-glutamyl-meso-2,6-diaminopimeloyl-D-alanyl-D-alanine + UDP-N-acetyl-alpha-D-glucosamine <=> Undecaprenyl-diphospho-N-acetylmuramoyl-(N-acetylglucosamine)-L-alanyl-D-glutamyl-meso-2,6-diaminopimeloyl-D-alanyl-D-alanine + UDP (R05032, EC 2.4.1.227). Catalysed by UDP-N-acetylglucosamine--N-acetylmuramyl-(pentapeptide) pyrophosphoryl-undecaprenol N-acetylglucosamine transferase: murG.
* UDP-N-acetyl-3-(1-carboxyvinyl)-D-glucosamine => UDP-N-acetylmuramate. UDP-N-acetylmuramate + NADP+ <=> UDP-N-acetyl-3-(1-carboxyvinyl)-D-glucosamine + NADPH + H+ (R03192, EC 1.3.1.98). Catalysed by UDP-N-acetylmuramate dehydrogenase: AA098_08235.
* D-Alanine <=> D-Alanyl-D-alanine. ATP + 2 D-Alanine <=> ADP + Orthophosphate + D-Alanyl-D-alanine (R01150, EC 6.3.2.4). Catalysed by D-alanine-D-alanine ligase: AA098_05265.
* trans,trans-Farnesyl diphosphate => di-trans,poly-cis-Undecaprenyl diphosphate. trans,trans-Farnesyl diphosphate + 8 Isopentenyl diphosphate <=> di-trans,poly-cis-Undecaprenyl diphosphate + 8 Diphosphate (R06447, EC 2.5.1.31). Catalysed by undecaprenyl diphosphate synthase: AA098_06295.
* di-trans,poly-cis-Undecaprenyl diphosphate => di-trans,poly-cis-Undecaprenyl phosphate. di-trans,poly-cis-Undecaprenyl diphosphate + H2O <=> di-trans,poly-cis-Undecaprenyl phosphate + Orthophosphate (R05627, EC 3.6.1.27). Catalysed by undecaprenyl-diphosphatase: AA098_15640.

## Other genes on the map
* mtgA (AA098_01445): peptidoglycan transglycosylase [K03814; EC 2.4.99.28]
* AA098_01560: peptidase [K05366; EC 2.4.99.28, 3.4.16.4]
* AA098_04450: penicillin-binding protein [K05365; EC 2.4.99.28, 3.4.16.4]
* AA098_24550: penicillin-binding protein 1C [K05367; EC 2.4.99.28]
* AA098_03065: penicillin-binding protein 2 [K05515; EC 3.4.16.4]
* AA098_17220: penicillin-binding protein 2 [K05515; EC 3.4.16.4]
* AA098_05225: cell division protein [K03587; EC 3.4.16.4]
* AA098_03085: D-alanyl-D-alanine carboxypeptidase [K07258; EC 3.4.16.4]
* AA098_08945: D-alanyl-D-alanine carboxypeptidase [K07259; EC 3.4.16.4, 3.4.21.-]
